A KEGG organism pathway
Organism: Ralstonia solanacearum CMR15 (Prokaryotes > Bacteria > Betaproteobacteria > Ralstonia)
Projected from a reference pathway through KEGG orthologs, so not all of it need apply to this organism.

Genes
  mutS (CMR15_20356): methyl-directed DNA mismatch repair protein [K03555]
  mutL (CMR15_10797): methyl-directed mismatch repair protein [K03572]
  uvrD (CMR15_11141): DNA helicase II [K03657; EC 5.6.2.4]
  CMR15_mp20379: putative atp-dependent dna helicase II protein (uvrD) [K03657; EC 5.6.2.4]
  sbcB (CMR15_10275): exodeoxyribonuclease I [K01141; EC 3.1.11.1]
  xseA (CMR15_10846): exonuclease VII, large subunit [K03601; EC 3.1.11.6]
  recJ (CMR15_20319): Single-stranded DNA-specific exonuclease [K07462; EC 3.1.-.-]
  ssb (CMR15_30484): ssDNA-binding protein, controls activity of RecBCD nuclease [K03111]
  dnaE (CMR15_11173): DNA polymerase III, alpha subunit [K02337; EC 2.7.7.7]
  dnaN (CMR15_10002): DNA polymerase III, beta-subunit [K02338; EC 2.7.7.7]
  dnaX (CMR15_20397): DNA polymerase III subunits gamma and tau [K02343; EC 2.7.7.7]
  holA (CMR15_10671): DNA-directed DNA polymerase, delta subunit [K02340; EC 2.7.7.7]
  holB (CMR15_11789): DNA polymerase III, delta' subunit [K02341; EC 2.7.7.7]
  dnaQ (CMR15_11454): DNA polymerase III epsilon subunit [K02342; EC 2.7.7.7]
  holC (CMR15_10965): DNA polymerase III chi subunit [K02339; EC 2.7.7.7]
  ligA (CMR15_20609): DNA ligase [K01972; EC 6.5.1.2]

The pathway described above: Mismatch repair - Ralstonia solanacearum CMR15
KEGG pathway rsm03430
Class: Genetic Information Processing > Replication and repair

DNA mismatch repair (MMR) is a highly conserved biological pathway that plays a key role in maintaining genomic stability. MMR corrects DNA mismatches generated during DNA replication, thereby preventing mutations from becoming permanent in dividing cells. MMR also suppresses homologous recombination and was recently shown to play a role in DNA damage signaling. Defects in MMR are associated with genome-wide instability, predisposition to certain types of cancer including HNPCC, resistance to certain chemotherapeutic agents, and abnormalities in meiosis and sterility in mammalian systems. The Escherichia coli MMR pathway has been extensively studied and is well characterized. In E. coli, the mismatch-activated MutS-MutL-ATP complex licenses MutH to incise the nearest unmethylated GATC sequence. UvrD and an exonuclease generate a gap. This gap is filled by pol III and DNA ligase. The GATC sites are then methylated by Dam. Several human MMR proteins have been identified based on their homology to E. coli MMR proteins. These include human homologs of MutS and MutL. Although E. coli MutS and MutL proteins are homodimers, human MutS and MutL homologs are heterodimers. The role of hemimethylated dGATC sites as a signal for strand discrimination is not conserved from E. coli to human. Human MMR is presumed to be nick-directed in vivo, and is thought to discriminate daughter and template strands using a strand-specific nick.
